Butanoate metabolism in an organism or community that the file does not name
Subsystem of SRR9220579.asm1 (Gibbons-Lab/2021_microbiome_course_data), a genome-scale metabolic model of an organism or community that the file does not name. It holds 16 reactions and 23 genes.
The model file names no subsystems; reactions are grouped by the subsystem or pathway that their identifiers have in BiGG, VMH, KEGG or MetaCyc, so a group may be only a fragment of its pathway.

reaction | equation | compartment | EC | gene rule | PMID
ALCD4y: Alcohol dehydrogenase (butanol) NADP depnedent | Butanol + NADP+ -> Butanal + H+ + NADPH | cytosol | 1.1.1.-, 1.1.1.1, 1.1.1.188, 1.1.1.2, 1.1.1.21 | k141_253_3 or k141_71_13 | -
BTS: Butanol synthase | Butanal + H+ + NADH <-> 1-Butanol + NAD+ | cytosol | 1.1.1.- | k141_1584_40 or k141_386_2 or k141_477_19 or k141_531_2 or k141_71_13 or k141_722_3 | -
BTS_nadph: Butanol synthase (NADPH) | Butanal + H+ + NADPH -> 1-Butanol + NADP+ | cytosol | 1.1.1.-, 1.1.1.1, 1.1.1.188, 1.1.1.2, 1.1.1.21 | k141_71_13 or k141_944_11 | -
BDH: 3-HYDROXYBUTYRATE-DEHYDROGENASE-RXN | (R)-3-Hydroxybutanoate + NAD+ <-> Acetoacetate + H+ + NADH | cytosol | 1.1.1.30 | k141_645_22 | -
BNOCA | Butanoyl-CoA + H+ + NADPH -> Butanal + CoA + NADP+ | cytosol | - | k141_71_13 | -
BTCOARx: Butyryl-coA reductase (NADH) | Butanoyl-CoA + H+ + NADH -> Butanal + CoA + NAD+ | cytosol | 1.2.1.10, 1.2.1.57, 1.2.1.87 | k141_71_13 | -
BTDD_RR: R R  butanediol dehydrogenase | R R 2 3 Butanediol + NAD+ <-> R Acetoin + H+ + NADH | cytosol | 1.1.1.4 | k141_1116_9 or k141_1292_47 or k141_563_54 or k141_697_55 | -
ACTD: Acetoin dehydrogenase | R Acetoin + NAD+ -> Diacetyl + H+ + NADH | cytosol | 1.1.1.303 | k141_386_2 or k141_645_22 | -
ACTD_1 | Diacetyl + NADH + H+ -> R Acetoin + NAD+ | cytosol | - | k141_1128_52 | -
ACTDa: Acetoin dehydrogenase | R Acetoin + NADP+ -> Diacetyl + H+ + NADPH | cytosol | - | k141_386_2 or k141_645_22 | -
SAOR | Diacetyl + NADH + H+ -> S-acetoin + NAD+ | cytosol | - | k141_1128_52 | -
AAAN | Acetaldehyde + Acetyl-CoA + H+ + NADH <-> S-acetoin + CoA + NAD+ | cytosol | - | k141_100_69 | -
HCO3E: HCO3 equilibration reaction | CO2 + H2O <-> H+ + Bicarbonate | cytosol | 4.2.1.1 | k141_1013_11 or k141_1226_1 or k141_917_12 (can also be spontaneous) | -
HMGL_2 | Hydroxymethylglutaryl CoA -> Acetoacetate + Acetyl-CoA | cytosol | - | k141_160_5 or k141_1715_75 or k141_1822_13 or k141_548_91 | -
PBUTT: Phosphate butyryltransferase | Butanoyl-CoA + Phosphate <-> Butanoyl phosphate + CoA | cytosol | 2.3.1.19 | k141_135_21 | -
VACOAI_2 | 4 H+ + Vinylacetyl-CoA <-> Crotonyl-CoA | cytosol | - | - | -